Drug metabolism in Homo sapiens (part 1 of 2)
Subsystem of ecModel_batch (SysBioChalmers/EnzymeConstrained_humanModels), a genome-scale metabolic model of Homo sapiens. It holds 184 reactions and 23 genes.

1. efflux of 2-hydroxy-atorvastatin-acyl-glucuronide into bile
   ATP [cytosol] + H2O [cytosol] + 2-hydroxy-atorvastatin-acyl-glucuronide [cytosol] => ADP [cytosol] + H+ [cytosol] + Pi [cytosol] + 2-hydroxy-atorvastatin-acyl-glucuronide [extracellular]
   Genes: ABCC2

2. efflux of 2-hydroxy-atorvastatin-acid into bile
   ATP [cytosol] + H2O [cytosol] + 2-hydroxy-atorvastatin-acid / ortho-hydroxy-atorvastatin acid [cytosol] => ADP [cytosol] + H+ [cytosol] + Pi [cytosol] + 2-hydroxy-atorvastatin-acid / ortho-hydroxy-atorvastatin acid [extracellular]
   Genes: ABCC2

3. efflux of 2-hydroxy-atorvastatin-lactone-glucuronide into bile
   ATP [cytosol] + H2O [cytosol] + 2-hydroxy-atorvastatin-lactone-glucuronide [cytosol] => ADP [cytosol] + H+ [cytosol] + Pi [cytosol] + 2-hydroxy-atorvastatin-lactone-glucuronide [extracellular]
   Genes: ABCC2

4. efflux of 2-hydroxy-atorvastatin-lactone into bile
   ATP [cytosol] + H2O [cytosol] + 2-hydroxy-atorvastatin-lactone / ortho-hydroxy-atorvastatin lactone [cytosol] => ADP [cytosol] + H+ [cytosol] + Pi [cytosol] + 2-hydroxy-atorvastatin-lactone / ortho-hydroxy-atorvastatin lactone [extracellular]
   Genes: ABCC2

5. efflux of 2-hydroxy-atorvastatin-lactone into portal blood (reversible)
   2-hydroxy-atorvastatin-lactone / ortho-hydroxy-atorvastatin lactone [extracellular] => 2-hydroxy-atorvastatin-lactone / ortho-hydroxy-atorvastatin lactone [cytosol]

6. efflux of 2-hydroxy-atorvastatin-lactone into portal blood
   2-hydroxy-atorvastatin-lactone / ortho-hydroxy-atorvastatin lactone [cytosol] => 2-hydroxy-atorvastatin-lactone / ortho-hydroxy-atorvastatin lactone [extracellular]

7. conversion of 2-hydroxy-atorvastatin-lactone to its acid form in hepatocytes (No1)
   H2O [cytosol] + 2-hydroxy-atorvastatin-lactone / ortho-hydroxy-atorvastatin lactone [cytosol] + 2.2011e-08 prot_Q15166 [extracellular] => H+ [cytosol] + 2-hydroxy-atorvastatin-acid / ortho-hydroxy-atorvastatin acid [cytosol]
   Genes: PON3

8. efflux of 3-S-hydroxy-pravastatin-tetranor into bile
   ATP [cytosol] + H2O [cytosol] + 3'-S-hydroxy-pravastatin-tetranor [cytosol] => ADP [cytosol] + H+ [cytosol] + Pi [cytosol] + 3'-S-hydroxy-pravastatin-tetranor [extracellular]
   Genes: ABCC2 or ABCG2

9. exit of 3-S-hydroxy-pravastatin-tetranor into hepatic vein (reversible)
   3'-S-hydroxy-pravastatin-tetranor [extracellular] => 3'-S-hydroxy-pravastatin-tetranor [cytosol]

10. exit of 3-S-hydroxy-pravastatin-tetranor into hepatic vein
   3'-S-hydroxy-pravastatin-tetranor [cytosol] => 3'-S-hydroxy-pravastatin-tetranor [extracellular]

11. efflux of 3-S-hydroxy-pravastatin into bile
   ATP [cytosol] + H2O [cytosol] + 3'-S-hydroxy-pravastatin [cytosol] => ADP [cytosol] + H+ [cytosol] + Pi [cytosol] + 3'-S-hydroxy-pravastatin [extracellular]
   Genes: ABCC2 or ABCG2

12. 3-hydroxy pravastatin exit into portal blood (reversible)
   3'-S-hydroxy-pravastatin [extracellular] => 3'-S-hydroxy-pravastatin [cytosol]

13. 3-hydroxy pravastatin exit into portal blood
   3'-S-hydroxy-pravastatin [cytosol] => 3'-S-hydroxy-pravastatin [extracellular]

14. 3HPVSCOAhc
   ATP + CoA + 3'-S-hydroxy-pravastatin => AMP + PPi + 3'-S-hydroxy-pravastatin-CoA  (cytosol)

15. 3HPVSCOAitx
   3'-S-hydroxy-pravastatin-CoA [cytosol] => 3'-S-hydroxy-pravastatin-CoA [peroxisome]

16. 3HPVSCOAitx (reversible)
   3'-S-hydroxy-pravastatin-CoA [peroxisome] => 3'-S-hydroxy-pravastatin-CoA [cytosol]

17. 3HPVSCOAitm (reversible)
   3'-S-hydroxy-pravastatin-CoA [cytosol] => 3'-S-hydroxy-pravastatin-CoA [mitochondria]

18. 3HPVSCOAitm
   3'-S-hydroxy-pravastatin-CoA [mitochondria] => 3'-S-hydroxy-pravastatin-CoA [cytosol]

19. beta oxidation of 3-S-hydroxy-pravastatin-CoA to tatranor-CoA derivative in hepatocytes, mitochondria (arm)
   2 CoA + 2 FAD + 2 H2O + 2 NAD+ + 3'-S-hydroxy-pravastatin-CoA => pmet_3HPVSTETCOAhcm  (mitochondria)
   Genes: ACADVL or HADHA or HADHB

20. beta oxidation of 3-S-hydroxy-pravastatin-CoA to tatranor-CoA derivative in hepatocytes, mitochondria (No1)
   6.825e-06 prot_P49748 [extracellular] + pmet_3HPVSTETCOAhcm [mitochondria] => 2 acetyl-CoA [mitochondria] + 2 FADH2 [mitochondria] + 2 H+ [mitochondria] + 2 NADH [mitochondria] + O2 [mitochondria] + 3'-S-hydroxy-pravastatin-tetranor-CoA [mitochondria]
   Genes: ACADVL

21. beta oxidation of 3-S-hydroxy-pravastatin-CoA to tatranor-CoA derivative in hepatocytes, mitochondria (No2)
   2.3837e-06 prot_P40939 [extracellular] + pmet_3HPVSTETCOAhcm [mitochondria] => 2 acetyl-CoA [mitochondria] + 2 FADH2 [mitochondria] + 2 H+ [mitochondria] + 2 NADH [mitochondria] + O2 [mitochondria] + 3'-S-hydroxy-pravastatin-tetranor-CoA [mitochondria]
   Genes: HADHA

22. beta oxidation of 3-S-hydroxy-pravastatin-CoA to tatranor-CoA derivative in hepatocytes, mitochondria (No3)
   1.8769e-05 prot_P55084 [extracellular] + pmet_3HPVSTETCOAhcm [mitochondria] => 2 acetyl-CoA [mitochondria] + 2 FADH2 [mitochondria] + 2 H+ [mitochondria] + 2 NADH [mitochondria] + O2 [mitochondria] + 3'-S-hydroxy-pravastatin-tetranor-CoA [mitochondria]
   Genes: HADHB

23. beta oxidation of 3-S-hydroxy-pravastatin-CoA to tetranor-CoA in hepatocytes, peroxisomes (arm)
   2 CoA + 2 H2O + 2 NAD+ + O2 + 3'-S-hydroxy-pravastatin-CoA => pmet_3HPVSTETCOAhcx  (peroxisome)
   Genes: ACAA1 or EHHADH or HSD17B4 or ACOX1

24. beta oxidation of 3-S-hydroxy-pravastatin-CoA to tetranor-CoA in hepatocytes, peroxisomes (No1)
   1.8769e-05 prot_P09110 [extracellular] + pmet_3HPVSTETCOAhcx [peroxisome] => 2 acetyl-CoA [peroxisome] + 2 H+ [peroxisome] + 2 H2O2 [peroxisome] + 2 NADH [peroxisome] + 3'-S-hydroxy-pravastatin-tetranor-CoA [peroxisome]
   Genes: ACAA1

25. beta oxidation of 3-S-hydroxy-pravastatin-CoA to tetranor-CoA in hepatocytes, peroxisomes (No2)
   3.0575e-07 prot_Q08426 [extracellular] + pmet_3HPVSTETCOAhcx [peroxisome] => 2 acetyl-CoA [peroxisome] + 2 H+ [peroxisome] + 2 H2O2 [peroxisome] + 2 NADH [peroxisome] + 3'-S-hydroxy-pravastatin-tetranor-CoA [peroxisome]
   Genes: EHHADH

26. beta oxidation of 3-S-hydroxy-pravastatin-CoA to tetranor-CoA in hepatocytes, peroxisomes (No3)
   1.4172e-06 prot_P51659 [extracellular] + pmet_3HPVSTETCOAhcx [peroxisome] => 2 acetyl-CoA [peroxisome] + 2 H+ [peroxisome] + 2 H2O2 [peroxisome] + 2 NADH [peroxisome] + 3'-S-hydroxy-pravastatin-tetranor-CoA [peroxisome]
   Genes: HSD17B4

27. beta oxidation of 3-S-hydroxy-pravastatin-CoA to tetranor-CoA in hepatocytes, peroxisomes (No4)
   12.8601 prot_Q15067 [extracellular] + pmet_3HPVSTETCOAhcx [peroxisome] => 2 acetyl-CoA [peroxisome] + 2 H+ [peroxisome] + 2 H2O2 [peroxisome] + 2 NADH [peroxisome] + 3'-S-hydroxy-pravastatin-tetranor-CoA [peroxisome]
   Genes: ACOX1

28. efflux of 3-alpha-iso-pravastatin into bile
   ATP [cytosol] + H2O [cytosol] + 3-alpha-iso-pravastatin [cytosol] => ADP [cytosol] + H+ [cytosol] + Pi [cytosol] + 3-alpha-iso-pravastatin [extracellular]
   Genes: ABCC2 or ABCG2

29. 3-alpha-iso-pravastatin exit into portal blood (reversible)
   3-alpha-iso-pravastatin [extracellular] => 3-alpha-iso-pravastatin [cytosol]

30. 3-alpha-iso-pravastatin exit into portal blood
   3-alpha-iso-pravastatin [cytosol] => 3-alpha-iso-pravastatin [extracellular]

31. efflux of 4-hydroxy-atorvastatin-acid into bile
   ATP [cytosol] + H2O [cytosol] + 4-hydroxy-atorvastatin-acid / para-hydroxy-atorvastatin acid [cytosol] => ADP [cytosol] + H+ [cytosol] + Pi [cytosol] + 4-hydroxy-atorvastatin-acid / para-hydroxy-atorvastatin acid [extracellular]
   Genes: ABCC2

32. efflux of 4-hydroxy-atorvastatin-lactone into bile
   ATP [cytosol] + H2O [cytosol] + 4-hydroxy-atorvastatin-lactone / para-hydroxy-atorvastatin lactone [cytosol] => ADP [cytosol] + H+ [cytosol] + Pi [cytosol] + 4-hydroxy-atorvastatin-lactone / para-hydroxy-atorvastatin lactone [extracellular]
   Genes: ABCC2

33. efflux of 3-keto-5,6,-dihydroxy-pravastatin into bile
   ATP [cytosol] + H2O [cytosol] + 3-keto-5,6,-dihydroxy-pravastatin [cytosol] => ADP [cytosol] + H+ [cytosol] + Pi [cytosol] + 3-keto-5,6,-dihydroxy-pravastatin [extracellular]
   Genes: ABCC2 or ABCG2

34. exit of 3-keto-5,6,-dihydroxy-pravastatin into hepatic vein (reversible)
   3-keto-5,6,-dihydroxy-pravastatin [extracellular] => 3-keto-5,6,-dihydroxy-pravastatin [cytosol]

35. exit of 3-keto-5,6,-dihydroxy-pravastatin into hepatic vein
   3-keto-5,6,-dihydroxy-pravastatin [cytosol] => 3-keto-5,6,-dihydroxy-pravastatin [extracellular]

36. efflux of 5,6-epoxy-3-alpha-iso-pravastatin into bile
   ATP [cytosol] + H2O [cytosol] + 5,6-epoxy-3-alpha-iso-pravastatin [cytosol] => ADP [cytosol] + H+ [cytosol] + Pi [cytosol] + 5,6-epoxy-3-alpha-iso-pravastatin [extracellular]
   Genes: ABCC2 or ABCG2

37. exit of 5,6-epoxy-3-alpha-iso-pravastatin into hepatic vein (reversible)
   5,6-epoxy-3-alpha-iso-pravastatin [extracellular] => 5,6-epoxy-3-alpha-iso-pravastatin [cytosol]

38. exit of 5,6-epoxy-3-alpha-iso-pravastatin into hepatic vein
   5,6-epoxy-3-alpha-iso-pravastatin [cytosol] => 5,6-epoxy-3-alpha-iso-pravastatin [extracellular]

39. efflux of 6-epipravastatin into bile
   ATP [cytosol] + H2O [cytosol] + 6-epipravastatin [cytosol] => ADP [cytosol] + H+ [cytosol] + Pi [cytosol] + 6-epipravastatin [extracellular]
   Genes: ABCC2 or ABCG2

40. 6-epi-pravastatin exit into portal blood (reversible)
   6-epipravastatin [extracellular] => 6-epipravastatin [cytosol]

41. 6-epi-pravastatin exit into portal blood
   6-epipravastatin [cytosol] => 6-epipravastatin [extracellular]

42. efflux of 7-hydroxy-3-alpha-iso-pravastatin into bile
   ATP [cytosol] + H2O [cytosol] + 7-hydroxy-3-alpha-iso-pravastatin [cytosol] => ADP [cytosol] + H+ [cytosol] + Pi [cytosol] + 7-hydroxy-3-alpha-iso-pravastatin [extracellular]
   Genes: ABCC2 or ABCG2

43. exit of 7-hydroxy-3-alpha-iso-pravastatin into hepatic vein (reversible)
   7-hydroxy-3-alpha-iso-pravastatin [extracellular] => 7-hydroxy-3-alpha-iso-pravastatin [cytosol]

44. exit of 7-hydroxy-3-alpha-iso-pravastatin into hepatic vein
   7-hydroxy-3-alpha-iso-pravastatin [cytosol] => 7-hydroxy-3-alpha-iso-pravastatin [extracellular]

45. uptake of atorvastatin by enterocytes by MCT1
   H+ [extracellular] + atorvastatin-acid [extracellular] => H+ [cytosol] + atorvastatin-acid [cytosol]
   Genes: SLC16A1

46. lactonization of atorvastatin in hepatocytes
   ATP + atorvastatin-acid => AMP + PPi + atorvastatin-lactone  (cytosol)

47. conversion of lactone to acid form of atorvastatin in hepatocytes (No1)
   H2O [cytosol] + atorvastatin-lactone [cytosol] + 2.2011e-08 prot_Q15166 [extracellular] => H+ [cytosol] + atorvastatin-acid [cytosol]
   Genes: PON3

48. ATVACIDitr
   atorvastatin-acid [cytosol] => atorvastatin-acid [endoplasmic reticulum]

49. ATVACIDitr (reversible)
   atorvastatin-acid [endoplasmic reticulum] => atorvastatin-acid [cytosol]

50. uptake of atorvastatin by enterocytes by MCT1 (reversible)
   H+ [cytosol] + atorvastatin-acid [cytosol] => H+ [extracellular] + atorvastatin-acid [extracellular]
   Genes: SLC16A1

51. oxidation of atorvastatin acid to 2-hydroxy-atorvastatin-acid in hepatocytes (No1)
   H+ [endoplasmic reticulum] + NADPH [endoplasmic reticulum] + O2 [endoplasmic reticulum] + atorvastatin-acid [endoplasmic reticulum] + 2.1786e-05 prot_P20815 [extracellular] => H2O [endoplasmic reticulum] + NADP+ [endoplasmic reticulum] + 2-hydroxy-atorvastatin-acid / ortho-hydroxy-atorvastatin acid [endoplasmic reticulum]
   Genes: CYP3A5

52. glucuronidation of 2-hydroxy-atorvastatin-acid in hepatocytes (No1)
   UDP-glucuronate [endoplasmic reticulum] + 2-hydroxy-atorvastatin-acid / ortho-hydroxy-atorvastatin acid [endoplasmic reticulum] + 1.9399e-07 prot_P35503 [extracellular] => UDP [endoplasmic reticulum] + 2-hydroxy-atorvastatin-acyl-glucuronide [endoplasmic reticulum]
   Genes: UGT1A3

53. 2HATVACIDGLUCitr
   2-hydroxy-atorvastatin-acyl-glucuronide [endoplasmic reticulum] => 2-hydroxy-atorvastatin-acyl-glucuronide [cytosol]

54. 2HATVACIDGLUCitr (reversible)
   2-hydroxy-atorvastatin-acyl-glucuronide [cytosol] => 2-hydroxy-atorvastatin-acyl-glucuronide [endoplasmic reticulum]

55. glucuronidation of atorvastatin to atorvastatin acyl glucuronide (G2) in hepatocytes (No1)
   UDP-glucuronate [endoplasmic reticulum] + atorvastatin-acid [endoplasmic reticulum] + 1.9399e-07 prot_P16662 [extracellular] => UDP [endoplasmic reticulum] + atorvastatin-acyl-glucuronide / G2 [endoplasmic reticulum]
   Genes: UGT2B7

56. spontaneous conversion of glucuronide (G2) to lactone form of atorvastatin
   atorvastatin-acyl-glucuronide / G2 => glucuronate + atorvastatin-lactone  (endoplasmic reticulum)

57. oxidation of atorvastatin lactone to 2-hydroxy-atorvastatin-lactone in hepatocytes (No1)
   H+ [endoplasmic reticulum] + NADPH [endoplasmic reticulum] + O2 [endoplasmic reticulum] + atorvastatin-lactone [endoplasmic reticulum] + 2.1786e-05 prot_P20815 [extracellular] => H2O [endoplasmic reticulum] + NADP+ [endoplasmic reticulum] + 2-hydroxy-atorvastatin-lactone / ortho-hydroxy-atorvastatin lactone [endoplasmic reticulum]
   Genes: CYP3A5

58. glucuronidation of 2-hydroxy-atorvastatin-lactone in hepatocytes (No1)
   UDP-glucuronate [endoplasmic reticulum] + 2-hydroxy-atorvastatin-lactone / ortho-hydroxy-atorvastatin lactone [endoplasmic reticulum] + 1.9399e-07 prot_P35503 [extracellular] => H+ [endoplasmic reticulum] + UDP [endoplasmic reticulum] + 2-hydroxy-atorvastatin-lactone-glucuronide [endoplasmic reticulum]
   Genes: UGT1A3

59. 2HATVLACGLUCitr
   2-hydroxy-atorvastatin-lactone-glucuronide [endoplasmic reticulum] => 2-hydroxy-atorvastatin-lactone-glucuronide [cytosol]

60. 2HATVLACGLUCitr (reversible)
   2-hydroxy-atorvastatin-lactone-glucuronide [cytosol] => 2-hydroxy-atorvastatin-lactone-glucuronide [endoplasmic reticulum]

61. oxidation of atorvastatin lactone to 4-hydroxy-atorvastatin-lactone in hepatocytes (No1)
   H+ [endoplasmic reticulum] + NADPH [endoplasmic reticulum] + O2 [endoplasmic reticulum] + atorvastatin-lactone [endoplasmic reticulum] + 2.1786e-05 prot_P20815 [extracellular] => H2O [endoplasmic reticulum] + NADP+ [endoplasmic reticulum] + 4-hydroxy-atorvastatin-lactone / para-hydroxy-atorvastatin lactone [endoplasmic reticulum]
   Genes: CYP3A5

62. 4HATVLACitr
   4-hydroxy-atorvastatin-lactone / para-hydroxy-atorvastatin lactone [endoplasmic reticulum] => 4-hydroxy-atorvastatin-lactone / para-hydroxy-atorvastatin lactone [cytosol]

63. 4HATVLACitr (reversible)
   4-hydroxy-atorvastatin-lactone / para-hydroxy-atorvastatin lactone [cytosol] => 4-hydroxy-atorvastatin-lactone / para-hydroxy-atorvastatin lactone [endoplasmic reticulum]

64. conversion of 4-hydroxy-atorvastatin-lactone to its acid form in hepatocytes (No1)
   H2O [cytosol] + 4-hydroxy-atorvastatin-lactone / para-hydroxy-atorvastatin lactone [cytosol] + 2.2011e-08 prot_Q15166 [extracellular] => H+ [cytosol] + 4-hydroxy-atorvastatin-acid / para-hydroxy-atorvastatin acid [cytosol]
   Genes: PON3

65. glucuronidation of atorvastatin lactone to atorvastain lactone ether glucuronide (G3) in hepatocytes (No1)
   UDP-glucuronate [endoplasmic reticulum] + atorvastatin-lactone [endoplasmic reticulum] + 1.9399e-07 prot_P16662 [extracellular] => H+ [endoplasmic reticulum] + UDP [endoplasmic reticulum] + atorvastatin-lactone-ether-glucuronide / G3 [endoplasmic reticulum]
   Genes: UGT2B7

66. exit of cerivastatin-M1 into hepatic vein
   cerivastatin-M1 [cytosol] => cerivastatin-M1 [extracellular]

67. exit of cerivastatin-M1 into hepatic vein (reversible)
   cerivastatin-M1 [extracellular] => cerivastatin-M1 [cytosol]

68. efflux of cerivastatin-M1 into bile
   ATP [cytosol] + H2O [cytosol] + cerivastatin-M1 [cytosol] => ADP [cytosol] + H+ [cytosol] + Pi [cytosol] + cerivastatin-M1 [extracellular]
   Genes: ABCG2

69. efflux of cerivastatin by P-gp or BCRP from the enterocytes into lumen, EC 3.6.3.44
   ATP [cytosol] + H2O [cytosol] + cerivastatin [cytosol] => ADP [cytosol] + H+ [cytosol] + Pi [cytosol] + cerivastatin [extracellular]
   Genes: ABCG2

70. cerivastatin uptake by enterocytes
   cerivastatin [extracellular] => cerivastatin [cytosol]

71. cerivastatin uptake by enterocytes (reversible)
   cerivastatin [cytosol] => cerivastatin [extracellular]

72. efflux of cerivastatin-M23 into bile
   ATP [cytosol] + H2O [cytosol] + cerivastatin-M23 [cytosol] => ADP [cytosol] + H+ [cytosol] + Pi [cytosol] + cerivastatin-M23 [extracellular]
   Genes: ABCG2

73. exit of cerivastatin-M23 into hepatic vein (reversible)
   cerivastatin-M23 [extracellular] => cerivastatin-M23 [cytosol]

74. exit of cerivastatin-M23 into hepatic vein
   cerivastatin-M23 [cytosol] => cerivastatin-M23 [extracellular]

75. efflux of cerivastatin-M24 into bile
   ATP [cytosol] + H2O [cytosol] + cerivastatin-M24 [cytosol] => ADP [cytosol] + H+ [cytosol] + Pi [cytosol] + cerivastatin-M24 [extracellular]
   Genes: ABCG2

76. exit of cerivastatin-M24 into hepatic vein (reversible)
   cerivastatin-M24 [extracellular] => cerivastatin-M24 [cytosol]

77. exit of cerivastatin-M24 into hepatic vein
   cerivastatin-M24 [cytosol] => cerivastatin-M24 [extracellular]

78. efflux of desacyl dehydro-pravastatin into bile
   ATP [cytosol] + H2O [cytosol] + desacyl dehydro-pravastatin [cytosol] => ADP [cytosol] + H+ [cytosol] + Pi [cytosol] + desacyl dehydro-pravastatin [extracellular]
   Genes: ABCC2 or ABCG2

79. exit of desacyl dehydro-pravastatin into hepatic vein (reversible)
   desacyl dehydro-pravastatin [extracellular] => desacyl dehydro-pravastatin [cytosol]

80. exit of desacyl dehydro-pravastatin into hepatic vein
   desacyl dehydro-pravastatin [cytosol] => desacyl dehydro-pravastatin [extracellular]

81. efflux of fluvastatin from enterocytes into portal blood
   fluvastatin [cytosol] => fluvastatin [extracellular]

82. efflux of fluvastatin from enterocytes into portal blood (reversible)
   fluvastatin [extracellular] => fluvastatin [cytosol]

83. FVSitx
   fluvastatin [cytosol] => fluvastatin [peroxisome]

84. FVSitx (reversible)
   fluvastatin [peroxisome] => fluvastatin [cytosol]

85. FVSCOAhc
   ATP + CoA + fluvastatin => AMP + PPi + fluvastatin-CoA form  (cytosol)

86. FVSCOAitx
   fluvastatin-CoA form [cytosol] => fluvastatin-CoA form [peroxisome]

87. FVSCOAitx (reversible)
   fluvastatin-CoA form [peroxisome] => fluvastatin-CoA form [cytosol]

88. beta oxidation (4 cycles) & CYP oxidation of fluvastatin-CoA to des-isoproylpropionic-acid-fluvastatin-CoA in hepatocytes (arm)
   4 CoA + 4 NAD+ + NADPH + 2 O2 + fluvastatin-CoA form => pmet_PROFVSCOAhc  (peroxisome)
   Genes: ACAA1 or EHHADH or HSD17B4 or ACOX1

89. beta oxidation (4 cycles) & CYP oxidation of fluvastatin-CoA to des-isoproylpropionic-acid-fluvastatin-CoA in hepatocytes (No1)
   1.8769e-05 prot_P09110 [extracellular] + pmet_PROFVSCOAhc [peroxisome] => 4 acetyl-CoA [peroxisome] + 4 H+ [peroxisome] + 2 H2O [peroxisome] + 2 H2O2 [peroxisome] + 4 NADH [peroxisome] + NADP+ [peroxisome] + des-isoproylpropionic-acid-fluvastatin-CoA [peroxisome]
   Genes: ACAA1

90. beta oxidation (4 cycles) & CYP oxidation of fluvastatin-CoA to des-isoproylpropionic-acid-fluvastatin-CoA in hepatocytes (No2)
   6.1151e-07 prot_Q08426 [extracellular] + pmet_PROFVSCOAhc [peroxisome] => 4 acetyl-CoA [peroxisome] + 4 H+ [peroxisome] + 2 H2O [peroxisome] + 2 H2O2 [peroxisome] + 4 NADH [peroxisome] + NADP+ [peroxisome] + des-isoproylpropionic-acid-fluvastatin-CoA [peroxisome]
   Genes: EHHADH

91. beta oxidation (4 cycles) & CYP oxidation of fluvastatin-CoA to des-isoproylpropionic-acid-fluvastatin-CoA in hepatocytes (No3)
   1.4172e-06 prot_P51659 [extracellular] + pmet_PROFVSCOAhc [peroxisome] => 4 acetyl-CoA [peroxisome] + 4 H+ [peroxisome] + 2 H2O [peroxisome] + 2 H2O2 [peroxisome] + 4 NADH [peroxisome] + NADP+ [peroxisome] + des-isoproylpropionic-acid-fluvastatin-CoA [peroxisome]
   Genes: HSD17B4